The Consensus Genome-Scale Metabolic Model of Yeast (hongzhonglu/digital_cell_course): C5-branched dibasic acid metabolism
Organism: Saccharomyces cerevisiae S288C
4 reactions and 2 genes.

1. spontaneous cis-aconitate(3-) to trans-aconitate
   cis-aconitate ⇌ trans-aconitate  (mitochondrion)
   Evidence: PMID 11329290

2. spontaneous cis-aconitate(3-) to trans-aconitate
   cis-aconitate ⇌ trans-aconitate  (cytoplasm)
   Evidence: PMID 11329290

3. trans-aconitate 3-methyltransferase, EC 2.1.1.145
   S-adenosyl-L-methionine + trans-aconitate → (2E)-3-(methoxycarbonyl)pent-2-enedioic acid + S-adenosyl-L-homocysteine  (cytoplasm)
   Genes: TMT1
   Evidence: PMID 15147181

4. 4-hydroxy-4-methyl-2-oxoglutarate pyruvate-lyase (pyruvate-forming), EC 4.1.3.17, 4.1.1.3
   4-hydroxy-4-methyl-2-oxoglutarate ⇌ 2 pyruvate  (cytoplasm)
   Genes: YER010C
   Note: added after new annotation (PR #142)